SRR9205747.asm1 (Gibbons-Lab/2021_microbiome_course_data): Central Metabolism
Organism: an organism or community that the file does not name
8 reactions and 10 genes.
The model file names no subsystems; reactions are grouped by the subsystem or pathway that their identifiers have in BiGG, VMH, KEGG or MetaCyc, so a group may be only a fragment of its pathway.

reaction | equation | compartment | EC | gene rule | PMID
1,3-propanediol dehydrogenase | 3-Hydroxypropanal + H+ + NADH <-> 1,3-Propanediol + NAD+ | cytosol | 1.1.1.202 | k141_62_287 | -
Glycerol-3-phosphate dehydrogenase (FAD) | FAD + Glycerol 3-phosphate <-> Dihydroxyacetone phosphate + FADH2 | cytosol | 1.1.5.3, 1.1.99.5 | k141_62_185 | -
Isobutyryl-CoA mutase | Butanoyl-CoA <-> Isobutyryl-CoA | cytosol | 5.4.99.13 | k141_25_166 | -
Inositol 2-dehydrogenase | Myo-Inositol + NAD+ -> 2-Inosose + H+ + NADH | cytosol | 1.1.1.18 | k141_17_177 | -
3-oxoacid CoA-transferase (Succinyl-CoA: acetoacetate) | Acetoacetate + Succinyl-CoA <-> Acetoacetyl-CoA + Succinate | cytosol | 2.8.3.5 | k141_89_181 | -
Fumarate reductase / succinate dehydrogenase (irreversible) (periplasmic, membrane potential dissipating) | 2 H+ [periplasm] + Menaquinone 8 [cytosol] + Succinate [cytosol] -> Fumarate [cytosol] + 2 H+ [cytosol] + Menaquinol 8 [cytosol] | several | - | k141_54_24 or (k141_17_89 and k141_17_90 and k141_17_91) | -
Pyruvate,phosphate dikinase. | ATP + Phosphate + Pyruvate -> AMP + H+ + Phosphoenolpyruvate + Diphosphate | cytosol | 2.7.9.1 | k141_77_255 | -
Vinylacetyl-CoA Delta-isomerase | Vinylacetyl-CoA <-> Crotonoyl-CoA | cytosol | 5.3.3.3 | - | -